Fatty acid metabolism - Micromys minutus (European harvest mouse)
KEGG pathway mmiu01212
Organism: Micromys minutus (European harvest mouse)
Genes are placed on KEGG's reference pathway by orthology. The organism may not use every step.
Only part of this genome's gene assignments is listed here.
Class: Pathway map

Fatty acid biosynthesis, elongation (module M00083, complete in this genome)
1. Acetyl-[acyl-carrier protein] + Malonyl-[acyl-carrier protein] => Acetoacetyl-[acp]. Acetyl-[acyl-carrier protein] + Malonyl-[acyl-carrier protein] <=> Acetoacetyl-[acp] + CO2 + Acyl-carrier protein (R04355, EC 2.3.1.179, 2.3.1.85). Catalysed by fatty acid synthase, animal type: FASN (308425120); 3-oxoacyl-[acyl-carrier-protein] synthase II: OXSM (308427727).
2. Acetoacetyl-[acp] => (3R)-3-Hydroxybutanoyl-[acyl-carrier protein]. (3R)-3-Hydroxybutanoyl-[acyl-carrier protein] + NADP+ <=> Acetoacetyl-[acp] + NADPH + H+ (R04533, EC 2.3.1.85). Catalysed by fatty acid synthase, animal type: FASN.
3. (3R)-3-Hydroxybutanoyl-[acyl-carrier protein] => But-2-enoyl-[acyl-carrier protein]. (3R)-3-Hydroxybutanoyl-[acyl-carrier protein] <=> But-2-enoyl-[acyl-carrier protein] + H2O (R04428, EC 2.3.1.85). Catalysed by fatty acid synthase, animal type: FASN.
4. But-2-enoyl-[acyl-carrier protein] => Butyryl-[acp]. Butyryl-[acp] + NADP+ <=> But-2-enoyl-[acyl-carrier protein] + NADPH + H+ (R04430, EC 2.3.1.85, 1.3.1.-). Catalysed by fatty acid synthase, animal type: FASN; mitochondrial enoyl-[acyl-carrier protein] reductase / trans-2-enoyl-CoA reductase: MECR (308424059).
5. Butyryl-[acp] + Malonyl-[acyl-carrier protein] => 3-Oxohexanoyl-[acp]. Butyryl-[acp] + Malonyl-[acyl-carrier protein] <=> 3-Oxohexanoyl-[acp] + CO2 + Acyl-carrier protein (R04952, EC 2.3.1.179, 2.3.1.85). Catalysed by fatty acid synthase, animal type: FASN; 3-oxoacyl-[acyl-carrier-protein] synthase II: OXSM.
6. 3-Oxohexanoyl-[acp] => (3R)-3-Hydroxyhexanoyl-[acyl-carrier protein]. (3R)-3-Hydroxyhexanoyl-[acyl-carrier protein] + NADP+ <=> 3-Oxohexanoyl-[acp] + NADPH + H+ (R04953, EC 2.3.1.85). Catalysed by fatty acid synthase, animal type: FASN.
7. (3R)-3-Hydroxyhexanoyl-[acyl-carrier protein] => trans-Hex-2-enoyl-[acp]. (3R)-3-Hydroxyhexanoyl-[acyl-carrier protein] <=> trans-Hex-2-enoyl-[acp] + H2O (R04954, EC 2.3.1.85). Catalysed by fatty acid synthase, animal type: FASN.
8. trans-Hex-2-enoyl-[acp] => Hexanoyl-[acp]. Hexanoyl-[acp] + NADP+ <=> trans-Hex-2-enoyl-[acp] + NADPH + H+ (R04956, EC 2.3.1.85, 1.3.1.-). Catalysed by fatty acid synthase, animal type: FASN; mitochondrial enoyl-[acyl-carrier protein] reductase / trans-2-enoyl-CoA reductase: MECR.
9. Hexanoyl-[acp] + Malonyl-[acyl-carrier protein] => 3-Oxooctanoyl-[acp]. Hexanoyl-[acp] + Malonyl-[acyl-carrier protein] <=> 3-Oxooctanoyl-[acp] + CO2 + Acyl-carrier protein (R04957, EC 2.3.1.179, 2.3.1.85). Catalysed by fatty acid synthase, animal type: FASN; 3-oxoacyl-[acyl-carrier-protein] synthase II: OXSM.
10. 3-Oxooctanoyl-[acp] => (3R)-3-Hydroxyoctanoyl-[acyl-carrier protein]. (3R)-3-Hydroxyoctanoyl-[acyl-carrier protein] + NADP+ <=> 3-Oxooctanoyl-[acp] + NADPH + H+ (R04536, EC 2.3.1.85). Catalysed by fatty acid synthase, animal type: FASN.
11. (3R)-3-Hydroxyoctanoyl-[acyl-carrier protein] => trans-Oct-2-enoyl-[acp]. (3R)-3-Hydroxyoctanoyl-[acyl-carrier protein] <=> trans-Oct-2-enoyl-[acp] + H2O (R04537, EC 2.3.1.85). Catalysed by fatty acid synthase, animal type: FASN.
12. trans-Oct-2-enoyl-[acp] => Octanoyl-[acp]. Octanoyl-[acp] + NADP+ <=> trans-Oct-2-enoyl-[acp] + NADPH + H+ (R04959, EC 2.3.1.85, 1.3.1.-). Catalysed by fatty acid synthase, animal type: FASN; mitochondrial enoyl-[acyl-carrier protein] reductase / trans-2-enoyl-CoA reductase: MECR.
13. Octanoyl-[acp] + Malonyl-[acyl-carrier protein] => 3-Oxodecanoyl-[acp]. Octanoyl-[acp] + Malonyl-[acyl-carrier protein] <=> 3-Oxodecanoyl-[acp] + CO2 + Acyl-carrier protein (R04960, EC 2.3.1.179, 2.3.1.85). Catalysed by fatty acid synthase, animal type: FASN; 3-oxoacyl-[acyl-carrier-protein] synthase II: OXSM.
14. 3-Oxodecanoyl-[acp] => (3R)-3-Hydroxydecanoyl-[acyl-carrier protein]. (3R)-3-Hydroxydecanoyl-[acyl-carrier protein] + NADP+ <=> 3-Oxodecanoyl-[acp] + NADPH (R04534, EC 2.3.1.85). Catalysed by fatty acid synthase, animal type: FASN.
15. (3R)-3-Hydroxydecanoyl-[acyl-carrier protein] => trans-Dec-2-enoyl-[acp]. (3R)-3-Hydroxydecanoyl-[acyl-carrier protein] <=> trans-Dec-2-enoyl-[acp] + H2O (R04535, EC 2.3.1.85). Catalysed by fatty acid synthase, animal type: FASN.
16. trans-Dec-2-enoyl-[acp] => Decanoyl-[acp]. Decanoyl-[acp] + NADP+ <=> trans-Dec-2-enoyl-[acp] + NADPH + H+ (R04962, EC 2.3.1.85, 1.3.1.-). Catalysed by fatty acid synthase, animal type: FASN; mitochondrial enoyl-[acyl-carrier protein] reductase / trans-2-enoyl-CoA reductase: MECR.
17. Decanoyl-[acp] + Malonyl-[acyl-carrier protein] => 3-Oxododecanoyl-[acp]. Decanoyl-[acp] + Malonyl-[acyl-carrier protein] <=> 3-Oxododecanoyl-[acp] + CO2 + Acyl-carrier protein (R04963, EC 2.3.1.179, 2.3.1.85). Catalysed by fatty acid synthase, animal type: FASN; 3-oxoacyl-[acyl-carrier-protein] synthase II: OXSM.
18. 3-Oxododecanoyl-[acp] => (3R)-3-Hydroxydodecanoyl-[acyl-carrier protein]. (3R)-3-Hydroxydodecanoyl-[acyl-carrier protein] + NADP+ <=> 3-Oxododecanoyl-[acp] + NADPH + H+ (R04964, EC 2.3.1.85). Catalysed by fatty acid synthase, animal type: FASN.
19. (3R)-3-Hydroxydodecanoyl-[acyl-carrier protein] => trans-Dodec-2-enoyl-[acp]. (3R)-3-Hydroxydodecanoyl-[acyl-carrier protein] <=> trans-Dodec-2-enoyl-[acp] + H2O (R04965, EC 2.3.1.85). Catalysed by fatty acid synthase, animal type: FASN.
20. trans-Dodec-2-enoyl-[acp] => Dodecanoyl-[acyl-carrier protein]. Dodecanoyl-[acyl-carrier protein] + NADP+ <=> trans-Dodec-2-enoyl-[acp] + NADPH + H+ (R04725, EC 2.3.1.85, 1.3.1.-). Catalysed by fatty acid synthase, animal type: FASN; mitochondrial enoyl-[acyl-carrier protein] reductase / trans-2-enoyl-CoA reductase: MECR.
21. Dodecanoyl-[acyl-carrier protein] + Malonyl-[acyl-carrier protein] => 3-Oxotetradecanoyl-[acp]. Dodecanoyl-[acyl-carrier protein] + Malonyl-[acyl-carrier protein] <=> 3-Oxotetradecanoyl-[acp] + CO2 + Acyl-carrier protein (R04726, EC 2.3.1.179, 2.3.1.85). Catalysed by fatty acid synthase, animal type: FASN; 3-oxoacyl-[acyl-carrier-protein] synthase II: OXSM.
22. 3-Oxotetradecanoyl-[acp] => (3R)-3-Hydroxytetradecanoyl-[acyl-carrier protein]. (3R)-3-Hydroxytetradecanoyl-[acyl-carrier protein] + NADP+ <=> 3-Oxotetradecanoyl-[acp] + NADPH + H+ (R04566, EC 2.3.1.85). Catalysed by fatty acid synthase, animal type: FASN.
23. (3R)-3-Hydroxytetradecanoyl-[acyl-carrier protein] => trans-Tetradec-2-enoyl-[acp]. (3R)-3-Hydroxytetradecanoyl-[acyl-carrier protein] <=> trans-Tetradec-2-enoyl-[acp] + H2O (R04568, EC 2.3.1.85). Catalysed by fatty acid synthase, animal type: FASN.
24. trans-Tetradec-2-enoyl-[acp] => Tetradecanoyl-[acp]. Tetradecanoyl-[acp] + NADP+ <=> trans-Tetradec-2-enoyl-[acp] + NADPH + H+ (R04967, EC 2.3.1.85, 1.3.1.-). Catalysed by fatty acid synthase, animal type: FASN; mitochondrial enoyl-[acyl-carrier protein] reductase / trans-2-enoyl-CoA reductase: MECR.
25. Tetradecanoyl-[acp] + Malonyl-[acyl-carrier protein] => 3-Oxohexadecanoyl-[acp]. Tetradecanoyl-[acp] + Malonyl-[acyl-carrier protein] <=> 3-Oxohexadecanoyl-[acp] + CO2 + Acyl-carrier protein (R04968, EC 2.3.1.179, 2.3.1.85). Catalysed by fatty acid synthase, animal type: FASN; 3-oxoacyl-[acyl-carrier-protein] synthase II: OXSM.
26. 3-Oxohexadecanoyl-[acp] => (3R)-3-Hydroxypalmitoyl-[acyl-carrier protein]. (3R)-3-Hydroxypalmitoyl-[acyl-carrier protein] + NADP+ <=> 3-Oxohexadecanoyl-[acp] + NADPH + H+ (R04543, EC 2.3.1.85). Catalysed by fatty acid synthase, animal type: FASN.
27. (3R)-3-Hydroxypalmitoyl-[acyl-carrier protein] => trans-Hexadec-2-enoyl-[acp]. (3R)-3-Hydroxypalmitoyl-[acyl-carrier protein] <=> trans-Hexadec-2-enoyl-[acp] + H2O (R04544, EC 2.3.1.85). Catalysed by fatty acid synthase, animal type: FASN.
28. trans-Hexadec-2-enoyl-[acp] => Hexadecanoyl-[acp]. Hexadecanoyl-[acp] + NADP+ <=> trans-Hexadec-2-enoyl-[acp] + NADPH + H+ (R04970, EC 2.3.1.85, 1.3.1.-). Catalysed by fatty acid synthase, animal type: FASN; mitochondrial enoyl-[acyl-carrier protein] reductase / trans-2-enoyl-CoA reductase: MECR.

beta-Oxidation (module M00087, complete in this genome)
1. Palmitoyl-CoA => trans-Hexadec-2-enoyl-CoA. Palmitoyl-CoA + FAD <=> trans-Hexadec-2-enoyl-CoA + FADH2 (R01279, EC 1.3.3.6, 1.3.8.7). Catalysed by acyl-CoA oxidase: ACOX1 (308426663), ACOX3 (308435508); acyl-CoA dehydrogenase: ACADM (308419490).
2. trans-Hexadec-2-enoyl-CoA <=> (S)-3-Hydroxyhexadecanoyl-CoA. (S)-3-Hydroxyhexadecanoyl-CoA <=> trans-Hexadec-2-enoyl-CoA + H2O (R04738, EC 4.2.1.17). Catalysed by enoyl-CoA hydratase / long-chain 3-hydroxyacyl-CoA dehydrogenase: HADHA (308435053).
3. (S)-3-Hydroxyhexadecanoyl-CoA <=> 3-Oxopalmitoyl-CoA. (S)-3-Hydroxyhexadecanoyl-CoA + NAD+ <=> 3-Oxopalmitoyl-CoA + NADH + H+ (R04737, EC 1.1.1.211). Catalysed by enoyl-CoA hydratase / long-chain 3-hydroxyacyl-CoA dehydrogenase: HADHA.
4. 3-Oxopalmitoyl-CoA <=> Tetradecanoyl-CoA + Acetyl-CoA. Tetradecanoyl-CoA + Acetyl-CoA <=> CoA + 3-Oxopalmitoyl-CoA (R03991, EC 2.3.1.16). Catalysed by acetyl-CoA acyltransferase 2: ACAA2 (308423297).
5. Tetradecanoyl-CoA => trans-Tetradec-2-enoyl-CoA. Tetradecanoyl-CoA + FAD <=> trans-Tetradec-2-enoyl-CoA + FADH2 (R03990, EC 1.3.3.6, 1.3.8.7). Catalysed by acyl-CoA oxidase: ACOX1, ACOX3; acyl-CoA dehydrogenase: ACADM.
6. trans-Tetradec-2-enoyl-CoA <=> (S)-3-Hydroxytetradecanoyl-CoA. (S)-3-Hydroxytetradecanoyl-CoA <=> trans-Tetradec-2-enoyl-CoA + H2O (R04740, EC 4.2.1.17). Catalysed by enoyl-CoA hydratase / long-chain 3-hydroxyacyl-CoA dehydrogenase: HADHA.
7. (S)-3-Hydroxytetradecanoyl-CoA <=> 3-Oxotetradecanoyl-CoA. (S)-3-Hydroxytetradecanoyl-CoA + NAD+ <=> 3-Oxotetradecanoyl-CoA + NADH (R04739, EC 1.1.1.211). Catalysed by enoyl-CoA hydratase / long-chain 3-hydroxyacyl-CoA dehydrogenase: HADHA.
8. 3-Oxotetradecanoyl-CoA <=> Lauroyl-CoA + Acetyl-CoA. Lauroyl-CoA + Acetyl-CoA <=> CoA + 3-Oxotetradecanoyl-CoA (R03858, EC 2.3.1.16). Catalysed by acetyl-CoA acyltransferase 2: ACAA2.
9. Lauroyl-CoA => 2-trans-Dodecenoyl-CoA. Lauroyl-CoA + FAD <=> 2-trans-Dodecenoyl-CoA + FADH2 (R03857, EC 1.3.3.6, 1.3.8.7). Catalysed by acyl-CoA oxidase: ACOX1, ACOX3; acyl-CoA dehydrogenase: ACADM.
10. 2-trans-Dodecenoyl-CoA <=> (S)-3-Hydroxydodecanoyl-CoA. (S)-3-Hydroxydodecanoyl-CoA <=> 2-trans-Dodecenoyl-CoA + H2O (R04170, EC 4.2.1.17). Catalysed by enoyl-CoA hydratase / long-chain 3-hydroxyacyl-CoA dehydrogenase: HADHA.
11. (S)-3-Hydroxydodecanoyl-CoA <=> 3-Oxododecanoyl-CoA. (S)-3-Hydroxydodecanoyl-CoA + NAD+ <=> 3-Oxododecanoyl-CoA + NADH + H+ (R04741, EC 1.1.1.211). Catalysed by enoyl-CoA hydratase / long-chain 3-hydroxyacyl-CoA dehydrogenase: HADHA.
12. 3-Oxododecanoyl-CoA <=> Decanoyl-CoA + Acetyl-CoA. Decanoyl-CoA + Acetyl-CoA <=> CoA + 3-Oxododecanoyl-CoA (R04742, EC 2.3.1.16). Catalysed by acetyl-CoA acyltransferase 2: ACAA2.
13. Decanoyl-CoA => trans-Dec-2-enoyl-CoA. Decanoyl-CoA + FAD <=> trans-Dec-2-enoyl-CoA + FADH2 (R04754, EC 1.3.3.6, 1.3.8.7). Catalysed by acyl-CoA oxidase: ACOX1, ACOX3; acyl-CoA dehydrogenase: ACADM.
14. trans-Dec-2-enoyl-CoA <=> (S)-Hydroxydecanoyl-CoA. (S)-Hydroxydecanoyl-CoA <=> trans-Dec-2-enoyl-CoA + H2O (R04744, EC 4.2.1.17). Catalysed by enoyl-CoA hydratase / long-chain 3-hydroxyacyl-CoA dehydrogenase: HADHA.
15. (S)-Hydroxydecanoyl-CoA <=> 3-Oxodecanoyl-CoA. (S)-Hydroxydecanoyl-CoA + NAD+ <=> 3-Oxodecanoyl-CoA + NADH + H+ (R04743, EC 1.1.1.211). Catalysed by enoyl-CoA hydratase / long-chain 3-hydroxyacyl-CoA dehydrogenase: HADHA.
16. 3-Oxodecanoyl-CoA <=> Octanoyl-CoA + Acetyl-CoA. Octanoyl-CoA + Acetyl-CoA <=> CoA + 3-Oxodecanoyl-CoA (R03778, EC 2.3.1.16). Catalysed by acetyl-CoA acyltransferase 2: ACAA2.
17. Octanoyl-CoA => trans-Oct-2-enoyl-CoA. Octanoyl-CoA + FAD <=> trans-Oct-2-enoyl-CoA + FADH2 (R03777, EC 1.3.3.6, 1.3.8.7). Catalysed by acyl-CoA oxidase: ACOX1, ACOX3; acyl-CoA dehydrogenase: ACADM.
18. trans-Oct-2-enoyl-CoA <=> (S)-3-Hydroxyoctanoyl-CoA. (S)-3-Hydroxyoctanoyl-CoA <=> trans-Oct-2-enoyl-CoA + H2O (R04746, EC 4.2.1.17). Catalysed by enoyl-CoA hydratase / long-chain 3-hydroxyacyl-CoA dehydrogenase: HADHA.
19. (S)-3-Hydroxyoctanoyl-CoA <=> 3-Oxooctanoyl-CoA. (S)-3-Hydroxyoctanoyl-CoA + NAD+ <=> 3-Oxooctanoyl-CoA + NADH + H+ (R04745, EC 1.1.1.211). Catalysed by enoyl-CoA hydratase / long-chain 3-hydroxyacyl-CoA dehydrogenase: HADHA.
20. 3-Oxooctanoyl-CoA <=> Hexanoyl-CoA + Acetyl-CoA. Hexanoyl-CoA + Acetyl-CoA <=> CoA + 3-Oxooctanoyl-CoA (R04747, EC 2.3.1.16). Catalysed by acetyl-CoA acyltransferase 2: ACAA2.
21. Hexanoyl-CoA => trans-Hex-2-enoyl-CoA. Hexanoyl-CoA + FAD <=> trans-Hex-2-enoyl-CoA + FADH2 (R04751, EC 1.3.3.6, 1.3.8.7). Catalysed by acyl-CoA oxidase: ACOX1, ACOX3; acyl-CoA dehydrogenase: ACADM.
22. trans-Hex-2-enoyl-CoA <=> (S)-Hydroxyhexanoyl-CoA. (S)-Hydroxyhexanoyl-CoA <=> trans-Hex-2-enoyl-CoA + H2O (R04749, EC 4.2.1.17). Catalysed by enoyl-CoA hydratase / long-chain 3-hydroxyacyl-CoA dehydrogenase: HADHA.
23. (S)-Hydroxyhexanoyl-CoA <=> 3-Oxohexanoyl-CoA. (S)-Hydroxyhexanoyl-CoA + NAD+ <=> 3-Oxohexanoyl-CoA + NADH + H+ (R04748, EC 1.1.1.211). Catalysed by enoyl-CoA hydratase / long-chain 3-hydroxyacyl-CoA dehydrogenase: HADHA.
24. 3-Oxohexanoyl-CoA <=> Butanoyl-CoA + Acetyl-CoA. Acetyl-CoA + Butanoyl-CoA <=> CoA + 3-Oxohexanoyl-CoA (R01177, EC 2.3.1.16). Catalysed by acetyl-CoA acyltransferase 2: ACAA2.
25. Butanoyl-CoA <=> Crotonoyl-CoA. Butanoyl-CoA + FAD <=> FADH2 + Crotonoyl-CoA (R01175, EC 1.3.3.6, 1.3.8.7). Catalysed by acyl-CoA oxidase: ACOX1, ACOX3; acyl-CoA dehydrogenase: ACADM.
26. Crotonoyl-CoA <=> (S)-3-Hydroxybutanoyl-CoA. (S)-3-Hydroxybutanoyl-CoA <=> Crotonoyl-CoA + H2O (R03026, EC 4.2.1.17). Catalysed by enoyl-CoA hydratase / long-chain 3-hydroxyacyl-CoA dehydrogenase: HADHA.
27. (S)-3-Hydroxybutanoyl-CoA <=> Acetoacetyl-CoA. Reaction R01975.
28. Acetoacetyl-CoA <=> Acetyl-CoA. 2 Acetyl-CoA <=> CoA + Acetoacetyl-CoA (R00238, EC 2.3.1.16). Catalysed by acetyl-CoA acyltransferase 2: ACAA2.

Fatty acid elongation in mitochondria (module M00085, complete in this genome)
1. Acyl-CoA + Acetyl-CoA => 3-Oxoacyl-CoA. Acyl-CoA + Acetyl-CoA <=> CoA + 3-Oxoacyl-CoA (R00391, EC 2.3.1.16). Catalysed by acetyl-CoA acyltransferase 2: ACAA2.
2. 3-Oxoacyl-CoA => (3S)-3-Hydroxyacyl-CoA. (3S)-3-Hydroxyacyl-CoA + NAD+ <=> 3-Oxoacyl-CoA + NADH + H+ (R01778, EC 1.1.1.211). Catalysed by enoyl-CoA hydratase / long-chain 3-hydroxyacyl-CoA dehydrogenase: HADHA.
3. (3S)-3-Hydroxyacyl-CoA => trans-2,3-Dehydroacyl-CoA. (3S)-3-Hydroxyacyl-CoA <=> trans-2,3-Dehydroacyl-CoA + H2O (R02685, EC 4.2.1.17). Catalysed by enoyl-CoA hydratase / long-chain 3-hydroxyacyl-CoA dehydrogenase: HADHA.
4. trans-2,3-Dehydroacyl-CoA => Acyl-CoA. Acyl-CoA + NADP+ <=> trans-2,3-Dehydroacyl-CoA + NADPH + H+ (R07162, EC 1.3.1.38). Catalysed by mitochondrial enoyl-[acyl-carrier protein] reductase / trans-2-enoyl-CoA reductase: MECR.
5. From the substrate of step 1: Butanoyl-CoA + Acetyl-CoA <=> 3-Oxohexanoyl-CoA. Reaction R01177 (ACAA2), as in step 24 of module M00087.
6. 3-Oxohexanoyl-CoA <=> (S)-Hydroxyhexanoyl-CoA. Reaction R04748 (HADHA), as in step 23 of module M00087.
7. (S)-Hydroxyhexanoyl-CoA <=> trans-Hex-2-enoyl-CoA. Reaction R04749 (HADHA), as in step 22 of module M00087.
8. trans-Hex-2-enoyl-CoA => Hexanoyl-CoA. trans-Hex-2-enoyl-CoA + NADPH + H+ <=> Hexanoyl-CoA + NADP+ (R06985, EC 1.3.1.38). Catalysed by mitochondrial enoyl-[acyl-carrier protein] reductase / trans-2-enoyl-CoA reductase: MECR.
9. Hexanoyl-CoA + Acetyl-CoA <=> 3-Oxooctanoyl-CoA. Reaction R04747 (ACAA2), as in step 20 of module M00087.
10. 3-Oxooctanoyl-CoA <=> (S)-3-Hydroxyoctanoyl-CoA. Reaction R04745 (HADHA), as in step 19 of module M00087.
11. (S)-3-Hydroxyoctanoyl-CoA <=> trans-Oct-2-enoyl-CoA. Reaction R04746 (HADHA), as in step 18 of module M00087.
12. trans-Oct-2-enoyl-CoA => Octanoyl-CoA. Octanoyl-CoA + NADP+ <=> trans-Oct-2-enoyl-CoA + NADPH + H+ (R03776, EC 1.3.1.38). Catalysed by mitochondrial enoyl-[acyl-carrier protein] reductase / trans-2-enoyl-CoA reductase: MECR.
13. Octanoyl-CoA + Acetyl-CoA <=> 3-Oxodecanoyl-CoA. Reaction R03778 (ACAA2), as in step 16 of module M00087.
14. 3-Oxodecanoyl-CoA <=> (S)-Hydroxydecanoyl-CoA. Reaction R04743 (HADHA), as in step 15 of module M00087.
15. (S)-Hydroxydecanoyl-CoA <=> trans-Dec-2-enoyl-CoA. Reaction R04744 (HADHA), as in step 14 of module M00087.
16. trans-Dec-2-enoyl-CoA => Decanoyl-CoA. Decanoyl-CoA + NADP+ <=> trans-Dec-2-enoyl-CoA + NADPH + H+ (R04753, EC 1.3.1.38). Catalysed by mitochondrial enoyl-[acyl-carrier protein] reductase / trans-2-enoyl-CoA reductase: MECR.
17. Decanoyl-CoA + Acetyl-CoA <=> 3-Oxododecanoyl-CoA. Reaction R04742 (ACAA2), as in step 12 of module M00087.
18. 3-Oxododecanoyl-CoA <=> (S)-3-Hydroxydodecanoyl-CoA. Reaction R04741 (HADHA), as in step 11 of module M00087.
19. (S)-3-Hydroxydodecanoyl-CoA <=> 2-trans-Dodecenoyl-CoA. Reaction R04170 (HADHA), as in step 10 of module M00087.
20. 2-trans-Dodecenoyl-CoA => Lauroyl-CoA. Lauroyl-CoA + NADP+ <=> 2-trans-Dodecenoyl-CoA + NADPH + H+ (R03856, EC 1.3.1.38). Catalysed by mitochondrial enoyl-[acyl-carrier protein] reductase / trans-2-enoyl-CoA reductase: MECR.
21. Lauroyl-CoA + Acetyl-CoA <=> 3-Oxotetradecanoyl-CoA. Reaction R03858 (ACAA2), as in step 8 of module M00087.
22. 3-Oxotetradecanoyl-CoA <=> (S)-3-Hydroxytetradecanoyl-CoA. Reaction R04739 (HADHA), as in step 7 of module M00087.
23. (S)-3-Hydroxytetradecanoyl-CoA <=> trans-Tetradec-2-enoyl-CoA. Reaction R04740 (HADHA), as in step 6 of module M00087.
24. trans-Tetradec-2-enoyl-CoA => Tetradecanoyl-CoA. Tetradecanoyl-CoA + NADP+ <=> trans-Tetradec-2-enoyl-CoA + NADPH + H+ (R03989, EC 1.3.1.38). Catalysed by mitochondrial enoyl-[acyl-carrier protein] reductase / trans-2-enoyl-CoA reductase: MECR.
25. Tetradecanoyl-CoA + Acetyl-CoA <=> 3-Oxopalmitoyl-CoA. Reaction R03991 (ACAA2), as in step 4 of module M00087.
26. 3-Oxopalmitoyl-CoA <=> (S)-3-Hydroxyhexadecanoyl-CoA. Reaction R04737 (HADHA), as in step 3 of module M00087.
27. (S)-3-Hydroxyhexadecanoyl-CoA <=> trans-Hexadec-2-enoyl-CoA. Reaction R04738 (HADHA), as in step 2 of module M00087.
28. trans-Hexadec-2-enoyl-CoA => Palmitoyl-CoA. Palmitoyl-CoA + NADP+ <=> trans-Hexadec-2-enoyl-CoA + NADPH + H+ (R01278, EC 1.3.1.38). Catalysed by mitochondrial enoyl-[acyl-carrier protein] reductase / trans-2-enoyl-CoA reductase: MECR.

beta-Oxidation, peroxisome, VLCFA (module M00861, partly present)
1. (6Z,9Z,12Z,15Z,18Z,21Z)-Tetracosahexaenoyl-CoA => (2E,6Z,9Z,12Z,15Z,18Z,21Z)-Tetracosaheptaenoyl-CoA. (6Z,9Z,12Z,15Z,18Z,21Z)-Tetracosahexaenoyl-CoA + Oxygen <=> (2E,6Z,9Z,12Z,15Z,18Z,21Z)-Tetracosaheptaenoyl-CoA + Hydrogen peroxide (R07934, EC 1.3.3.6). Catalysed by acyl-CoA oxidase: ACOX1, ACOX3.
2. (2E,6Z,9Z,12Z,15Z,18Z,21Z)-Tetracosaheptaenoyl-CoA => (3R,6Z,9Z,12Z,15Z,18Z,21Z)-3-Hydroxytetracosahexaenoyl-CoA. Reaction R07935.
3. (3R,6Z,9Z,12Z,15Z,18Z,21Z)-3-Hydroxytetracosahexaenoyl-CoA => (6Z,9Z,12Z,15Z,18Z,21Z)-3-Oxotetracosahexaenoyl-CoA. Reaction R07936.
4. (6Z,9Z,12Z,15Z,18Z,21Z)-3-Oxotetracosahexaenoyl-CoA => (4Z,7Z,10Z,13Z,16Z,19Z)-Docosahexaenoyl-CoA. (4Z,7Z,10Z,13Z,16Z,19Z)-Docosahexaenoyl-CoA + Acetyl-CoA <=> CoA + (6Z,9Z,12Z,15Z,18Z,21Z)-3-Oxotetracosahexaenoyl-CoA (R07937, EC 2.3.1.176). Catalysed by sterol carrier protein 2: SCP2 (308424670).
5. New starting compound: (6Z,9Z,12Z,15Z,18Z)-Tetracosapentaenoyl-CoA => (2E,6Z,9Z,12Z,15Z,18Z)-Tetracosahexaenoyl-CoA. (6Z,9Z,12Z,15Z,18Z)-Tetracosapentaenoyl-CoA + Oxygen <=> (2E,6Z,9Z,12Z,15Z,18Z)-Tetracosahexaenoyl-CoA + Hydrogen peroxide (R07950, EC 1.3.3.6). Catalysed by acyl-CoA oxidase: ACOX1, ACOX3.
6. (2E,6Z,9Z,12Z,15Z,18Z)-Tetracosahexaenoyl-CoA => (3R,6Z,9Z,12Z,15Z,18Z)-3-Hydroxytetracosapentaenoyl-CoA. Reaction R07951.
7. (3R,6Z,9Z,12Z,15Z,18Z)-3-Hydroxytetracosapentaenoyl-CoA => (6Z,9Z,12Z,15Z,18Z)-3-Oxotetracosapentaenoyl-CoA. Reaction R07952.
8. (6Z,9Z,12Z,15Z,18Z)-3-Oxotetracosapentaenoyl-CoA => (4Z,7Z,10Z,13Z,16Z)-Docosapentaenoyl-CoA. (4Z,7Z,10Z,13Z,16Z)-Docosapentaenoyl-CoA + Acetyl-CoA <=> CoA + (6Z,9Z,12Z,15Z,18Z)-3-Oxotetracosapentaenoyl-CoA (R07953, EC 2.3.1.176). Catalysed by sterol carrier protein 2: SCP2.

Fatty acid biosynthesis, initiation (module M00082, partly present)
1. Acetyl-CoA => Malonyl-CoA. Reaction R00742.
2. Malonyl-CoA => Malonyl-[acyl-carrier protein]. Malonyl-CoA + Acyl-carrier protein <=> CoA + Malonyl-[acyl-carrier protein] (R01626, EC 2.3.1.85). Catalysed by fatty acid synthase, animal type: FASN.
3. From the substrate of step 1: Acetyl-CoA => Acetyl-[acyl-carrier protein]. Acetyl-CoA + Acyl-carrier protein <=> CoA + Acetyl-[acyl-carrier protein] (R01624, EC 2.3.1.85). Catalysed by fatty acid synthase, animal type: FASN.
4. Acetyl-[acyl-carrier protein] + Malonyl-[acyl-carrier protein] => Acetoacetyl-[acp]. Reaction R04355 (FASN, OXSM), as in step 1 of module M00083.

Further reactions
* Hexadecanoic acid => Palmitoyl-CoA. ATP + Hexadecanoic acid + CoA <=> AMP + Palmitoyl-CoA + Diphosphate (R01280, EC 6.2.1.3). Catalysed by long-chain-fatty-acid---CoA ligase: ACSL4 (308414591), ACSL5 (308417145), ACSL6 (308425414), ACSL1 (308429780), ACSL3 (308433071).
* Hexadecanoyl-[acp] => Hexadecanoic acid. Hexadecanoyl-[acp] + H2O <=> Acyl-carrier protein + Hexadecanoic acid (R01706, EC 2.3.1.85). Catalysed by fatty acid synthase, animal type: FASN.
* Hexadecanoyl-[acp] => 3-Oxostearoyl-[acp]. Hexadecanoyl-[acp] + Malonyl-[acyl-carrier protein] <=> 3-Oxostearoyl-[acp] + Acyl-carrier protein + CO2 (R07762, EC 2.3.1.179). Catalysed by 3-oxoacyl-[acyl-carrier-protein] synthase II: OXSM.
* Palmitoyl-CoA => Hexadecanoic acid. Palmitoyl-CoA + H2O <=> CoA + Hexadecanoic acid (R01274, EC 3.1.2.22). Catalysed by palmitoyl-protein thioesterase: PPT1 (308424981), PPT2 (308436785).
* Links Stearoyl-CoA and Oleoyl-CoA. Stearoyl-CoA + 2 Ferrocytochrome b5 + Oxygen + 2 H+ <=> Oleoyl-CoA + 2 Ferricytochrome b5 + 2 H2O (R02222, EC 1.14.19.1). Catalysed by stearoyl-CoA desaturase (Delta-9 desaturase): LOC308417007 (308417007), LOC308417008 (308417008), LOC308417344 (308417344), LOC308417479 (308417479), LOC308417873 (308417873).
* L-Palmitoylcarnitine => Palmitoyl-CoA. Palmitoyl-CoA + L-Carnitine <=> CoA + L-Palmitoylcarnitine (R01923, EC 2.3.1.21). Catalysed by carnitine O-palmitoyltransferase 1, brain isoform: CPT1C (308413521).

Modules complete in this genome
* beta-Oxidation, acyl-CoA synthesis (M00086)
* Fatty acid biosynthesis, elongation (M00083)
* Fatty acid elongation in mitochondria (M00085)
* beta-Oxidation (M00087)
